# Aminoacyl-tRNA biosynthesis - Salmonella enterica subsp. enterica serovar Newport SL254
KEGG pathway see00970
Organism: Salmonella enterica subsp. enterica serovar Newport SL254 (Prokaryotes > Bacteria > Enterobacteria > Salmonella)
Derived from the reference map by orthology, which does not show that the pathway is active here.
Class: Genetic Information Processing > Translation

[Reactions]
  L-Tyrosine => L-Tyrosyl-tRNA(Tyr). ATP + L-Tyrosine + tRNA(Tyr) <=> AMP + Diphosphate + L-Tyrosyl-tRNA(Tyr) (R02918, EC 6.1.1.1). Catalysed by tyrosyl-tRNA synthetase: tyrS (SNSL254_A1559).
  L-Alanine => L-Alanyl-tRNA. ATP + L-Alanine + tRNA(Ala) <=> AMP + Diphosphate + L-Alanyl-tRNA (R03038, EC 6.1.1.7). Catalysed by alanyl-tRNA synthetase: alaS (SNSL254_A3029).
  L-Arginine => L-Arginyl-tRNA(Arg). ATP + L-Arginine + tRNA(Arg) <=> AMP + Diphosphate + L-Arginyl-tRNA(Arg) (R03646, EC 6.1.1.19). Catalysed by arginyl-tRNA synthetase: argS (SNSL254_A2069).
  L-Asparagine => L-Asparaginyl-tRNA(Asn). ATP + L-Asparagine + tRNA(Asn) <=> AMP + Diphosphate + L-Asparaginyl-tRNA(Asn) (R03648, EC 6.1.1.22). Catalysed by asparaginyl-tRNA synthetase: asnS (SNSL254_A1035).
  L-Cysteine => L-Cysteinyl-tRNA(Cys). ATP + L-Cysteine + tRNA(Cys) <=> AMP + Diphosphate + L-Cysteinyl-tRNA(Cys) (R03650, EC 6.1.1.16). Catalysed by cysteinyl-tRNA synthetase: cysS (SNSL254_A0590).
  L-Glutamine => Glutaminyl-tRNA. ATP + L-Glutamine + tRNA(Gln) <=> AMP + Diphosphate + Glutaminyl-tRNA (R03652, EC 6.1.1.18). Catalysed by glutaminyl-tRNA synthetase: glnS (SNSL254_A0745).
  Glycine => Glycyl-tRNA(Gly). ATP + Glycine + tRNA(Gly) <=> AMP + Diphosphate + Glycyl-tRNA(Gly) (R03654, EC 6.1.1.14). Catalysed by glycyl-tRNA synthetase alpha chain: glyQ (SNSL254_A3932); glycyl-tRNA synthetase beta chain: glyS (SNSL254_A3931).
  L-Histidine => L-Histidyl-tRNA(His). ATP + L-Histidine + tRNA(His) <=> AMP + Diphosphate + L-Histidyl-tRNA(His) (R03655, EC 6.1.1.21). Catalysed by histidyl-tRNA synthetase: hisS (SNSL254_A2716).
  L-Isoleucine => L-Isoleucyl-tRNA(Ile). ATP + L-Isoleucine + tRNA(Ile) <=> AMP + Diphosphate + L-Isoleucyl-tRNA(Ile) (R03656, EC 6.1.1.5). Catalysed by isoleucyl-tRNA synthetase: ileS (SNSL254_A0050).
  L-Leucine => L-Leucyl-tRNA. ATP + L-Leucine + tRNA(Leu) <=> AMP + Diphosphate + L-Leucyl-tRNA (R03657, EC 6.1.1.4). Catalysed by leucyl-tRNA synthetase: leuS (SNSL254_A0705).
  L-Lysine => L-Lysyl-tRNA. ATP + L-Lysine + tRNA(Lys) <=> AMP + Diphosphate + L-Lysyl-tRNA (R03658, EC 6.1.1.6). Catalysed by lysyl-tRNA synthetase, class II: lysS (SNSL254_A3274).
  L-Methionine => L-Methionyl-tRNA. ATP + L-Methionine + tRNA(Met) <=> AMP + Diphosphate + L-Methionyl-tRNA (R03659, EC 6.1.1.10). Catalysed by methionyl-tRNA synthetase: metG (SNSL254_A2344).
  L-Methionyl-tRNA + 10-Formyltetrahydrofolate <=> Tetrahydrofolate + N-Formylmethionyl-tRNA (R03940, EC 2.1.2.9). Catalysed by methionyl-tRNA formyltransferase: fmt (SNSL254_A3676).
  L-Phenylalanine => L-Phenylalanyl-tRNA(Phe). ATP + L-Phenylalanine + tRNA(Phe) <=> AMP + Diphosphate + L-Phenylalanyl-tRNA(Phe) (R03660, EC 6.1.1.20). Catalysed by phenylalanyl-tRNA synthetase alpha chain: pheS (SNSL254_A1448); phenylalanyl-tRNA synthetase beta chain: pheT (SNSL254_A1449).
  L-Proline => L-Prolyl-tRNA(Pro). ATP + L-Proline + tRNA(Pro) <=> AMP + Diphosphate + L-Prolyl-tRNA(Pro) (R03661, EC 6.1.1.15). Catalysed by prolyl-tRNA synthetase: proS (SNSL254_A0264).
  L-Serine => L-Seryl-tRNA(Ser). ATP + L-Serine + tRNA(Ser) <=> AMP + Diphosphate + L-Seryl-tRNA(Ser) (R03662, EC 6.1.1.11). Catalysed by seryl-tRNA synthetase: serS (SNSL254_A0997).
  L-Threonine => L-Threonyl-tRNA(Thr). ATP + L-Threonine + tRNA(Thr) <=> AMP + Diphosphate + L-Threonyl-tRNA(Thr) (R03663, EC 6.1.1.3). Catalysed by threonyl-tRNA synthetase: thrS (SNSL254_A1444).
  L-Tryptophan => L-Tryptophanyl-tRNA(Trp). ATP + L-Tryptophan + tRNA(Trp) <=> AMP + Diphosphate + L-Tryptophanyl-tRNA(Trp) (R03664, EC 6.1.1.2). Catalysed by tryptophanyl-tRNA synthetase: trpS (SNSL254_A3753), trpS (SNSL254_A4862).
  L-Valine => L-Valyl-tRNA(Val). ATP + L-Valine + tRNA(Val) <=> AMP + Diphosphate + L-Valyl-tRNA(Val) (R03665, EC 6.1.1.9). Catalysed by valyl-tRNA synthetase: valS (SNSL254_A4824).
  L-Aspartate => L-Aspartyl-tRNA(Asp). tRNA(Asp) + L-Aspartate + ATP <=> L-Aspartyl-tRNA(Asp) + Diphosphate + AMP (R05577, EC 6.1.1.12). Catalysed by aspartyl-tRNA synthetase: aspS (SNSL254_A2060).
  L-Glutamate => L-Glutamyl-tRNA(Glu). tRNA(Glu) + L-Glutamate + ATP <=> L-Glutamyl-tRNA(Glu) + Diphosphate + AMP (R05578, EC 6.1.1.17). Catalysed by glutamyl-tRNA synthetase: gltX (SNSL254_A2607).
  L-Serine => L-Seryl-tRNA(Sec). ATP + L-Serine + tRNA(Sec) <=> AMP + Diphosphate + L-Seryl-tRNA(Sec) (R08218, EC 6.1.1.11). Catalysed by seryl-tRNA synthetase: serS.
  L-Seryl-tRNA(Sec) => L-Selenocysteinyl-tRNA(Sec). L-Seryl-tRNA(Sec) + Selenophosphoric acid <=> L-Selenocysteinyl-tRNA(Sec) + Orthophosphate (R08219, EC 2.9.1.1). Catalysed by L-seryl-tRNA(Ser) seleniumtransferase: selA (SNSL254_A3961), SNSL254_A4792.

[Other genes on the map]
  SNSL254_A0274: tRNA-Ala [K14218]
  SNSL254_A2603: tRNA-Ala [K14218]
  SNSL254_A2604: tRNA-Ala [K14218]
  SNSL254_A4269: tRNA-Ala [K14218]
  SNSL254_A0606: tRNA-Arg [K14219]
  SNSL254_A1350: tRNA-Arg [K14219]
  SNSL254_A1367: tRNA-Arg [K14219]
  SNSL254_A2583: tRNA-Arg [K14219]
  SNSL254_A2823: tRNA-Arg [K14219]
  SNSL254_A3023: tRNA-Arg [K14219]
  SNSL254_A3024: tRNA-Arg [K14219]
  SNSL254_A3025: tRNA-Arg [K14219]
  SNSL254_A3026: tRNA-Arg [K14219]
  SNSL254_A4211: tRNA-Arg [K14219]
  SNSL254_A2167: tRNA-Asn [K14220]
  SNSL254_A2170: tRNA-Asn [K14220]
  SNSL254_A2182: tRNA-Asn [K14220]
  SNSL254_A2184: tRNA-Asn [K14220]
  SNSL254_A0279: tRNA-Asp [K14221]
  SNSL254_A0290: tRNA-Asp [K14221]
  SNSL254_A4178: tRNA-Asp [K14221]
  SNSL254_A2106: tRNA-Cys [K14222]
  SNSL254_A0732: tRNA-Gln [K14223]
  SNSL254_A0733: tRNA-Gln [K14223]
  SNSL254_A0735: tRNA-Gln [K14223]
  SNSL254_A0736: tRNA-Gln [K14223]
  SNSL254_A2873: tRNA-Glu [K14224]
  SNSL254_A3665: tRNA-Glu [K14224]
  SNSL254_A4173: tRNA-Glu [K14224]
  SNSL254_A4465: tRNA-Glu [K14224]
  SNSL254_A4512: tRNA-Glu [K14224]
  SNSL254_A2107: tRNA-Gly [K14225]
  SNSL254_A3271: tRNA-Gly [K14225]
  SNSL254_A4476: tRNA-Gly [K14225]
  SNSL254_A4713: tRNA-Gly [K14225]
  SNSL254_A4714: tRNA-Gly [K14225]
  SNSL254_A4715: tRNA-Gly [K14225]
  SNSL254_A4212: tRNA-His [K14226]
  SNSL254_A0273: tRNA-Ile [K14227]
  SNSL254_A4268: tRNA-Ile [K14227]
  SNSL254_A0737: tRNA-Leu [K14228]
  SNSL254_A2105: tRNA-Leu [K14228]
  SNSL254_A3551: tRNA-Leu [K14228]
  SNSL254_A4213: tRNA-Leu [K14228]
  SNSL254_A4835: tRNA-Leu [K14228]
  SNSL254_A4909: tRNA-Leu [K14228]
  SNSL254_A4910: tRNA-Leu [K14228]
  SNSL254_A4911: tRNA-Leu [K14228]
  SNSL254_A0814: tRNA-Lys [K14229]
  SNSL254_A0816: tRNA-Lys [K14229]
  SNSL254_A0817: tRNA-Lys [K14229]
  SNSL254_A0818: tRNA-Lys [K14229]
  SNSL254_A0819: tRNA-Lys [K14229]
  SNSL254_A2611: tRNA-Lys [K14229]
  SNSL254_A0734: tRNA-Met [K14230]
  SNSL254_A0738: tRNA-Met [K14230]
  SNSL254_A3215: tRNA-Met [K14230]
  SNSL254_A3216: tRNA-Met [K14230]
  SNSL254_A3473: tRNA-Met [K14230]
  SNSL254_A3547: tRNA-Met [K14230]
  SNSL254_A3366: tRNA-Phe [K14231]
  SNSL254_A4682: tRNA-Phe [K14231]
  SNSL254_A2423: tRNA-Pro [K14232]
  SNSL254_A3912: tRNA-Pro [K14232]
  SNSL254_A4214: tRNA-Pro [K14232]
  SNSL254_A0983: tRNA-Ser [K14233]
  SNSL254_A1128: tRNA-Ser [K14233]
  SNSL254_A1229: tRNA-Ser [K14233]
  SNSL254_A2165: tRNA-Ser [K14233]
  SNSL254_A3027: tRNA-Ser [K14233]
  SNSL254_A0364: tRNA-Thr [K14234]
  SNSL254_A3660: tRNA-Thr [K14234]
  SNSL254_A4473: tRNA-Thr [K14234]
  SNSL254_A4477: tRNA-Thr [K14234]
  SNSL254_A4179: tRNA-Trp [K14235]
  SNSL254_A1884: tRNA-Tyr [K14236]
  SNSL254_A1886: tRNA-Tyr [K14236]
  SNSL254_A4474: tRNA-Tyr [K14236]
  SNSL254_A0815: tRNA-Val [K14237]
  SNSL254_A1533: tRNA-Val [K14237]
  SNSL254_A1534: tRNA-Val [K14237]
  SNSL254_A2608: tRNA-Val [K14237]
  SNSL254_A2609: tRNA-Val [K14237]
  SNSL254_A2610: tRNA-Val [K14237]
  SNSL254_A4031: tRNA-Sec [K14238]
